Path2Models BMID000000141839: Fatty acid biosynthesis
Organism: Escherichia coli O6:K15:H31 (strain 536 / UPEC)
44 reactions and 15 genes.
The model assigns no subsystems; reactions are grouped by the KEGG pathway of their KEGG reaction, so a group may be only a fragment of its pathway. Arrows are two-way because the pipeline did not curate directions.

reaction | equation | compartment | EC | gene rule | PMID
MNXR1839_i: R07765 | H(+) + NADH(2-) + (2E)-Octadecenoyl-[acp] <-> Octadecanoyl-[acyl-carrier protein] + NAD(+) | intracellular | 1.3.1.93 | ECP_1342 | -
MNXR1835_i: Hexadecanoyl-[acyl-carrier protein]:malonyl-CoA C-acyltransferase(decarboxylating, oxoacyl- and enoyl-reducing) | H(+) + NADH(2-) + trans-Hexadec-2-enoyl-[acp] <-> NAD(+) + palmitoyl-[acyl-carrier protein] | intracellular | 1.3.1.9, 2.3.1.86 | ECP_1342 | -
MNXR36453_i: R07762 | CO(2) + 3-Oxostearoyl-[acp] + holo-[acyl-carrier protein] <-> carboxyacetyl-[acyl-carrier protein] + palmitoyl-[acyl-carrier protein] | intracellular | 2.3.1.179, 2.3.1.199, 2.3.1.41 | ECP_1087 or ECP_2362 | -
MNXR1836_i: Hexadecanoyl-[acyl-carrier protein:malonyl-CoA C-acyltransferase(decarboxylating, oxoacyl- and enoyl-reducing and thioester-hydrolysing) | H(+) + trans-Hexadec-2-enoyl-[acp] + NADPH <-> NADP(+) + palmitoyl-[acyl-carrier protein] | intracellular | 1.3.1.10, 2.3.1.85 | ECP_1342 | -
MNXR192_i: R07763 | H(+) + 3-Oxostearoyl-[acp] + NADPH <-> 3-Hydroxyoctadecanoyl-[acp] + NADP(+) | intracellular | 1.1.1.100 | ECP_1085 | -
MNXR148_i: R07764 | H2O + (2E)-Octadecenoyl-[acp] <-> 3-Hydroxyoctadecanoyl-[acp] | intracellular | 4.2.1.134 | ECP_0188 | -
MNXR190_i: (3R)-3-Hydroxypalmitoyl-[acyl-carrier-protein]:NADP+ oxidoreductase | H(+) + 3-oxopalmitoyl-[acyl-carrier protein] + NADPH <-> (3R)-3-Hydroxypalmitoyl-[acyl-carrier protein] + NADP(+) | intracellular | 1.1.1.100, 2.3.1.85, 2.3.1.86 | ECP_1085 | -
MNXR146_i: (3R)-3-Hydroxypalmitoyl-[acyl-carrier-protein] hydro-lyase | H2O + trans-Hexadec-2-enoyl-[acp] <-> (3R)-3-Hydroxypalmitoyl-[acyl-carrier protein] | intracellular | 2.3.1.85, 2.3.1.86, 4.2.1.59, 4.2.1.61 | ECP_0188 or ECP_0959 | -
MNXR188_i: (3R)-3-Hydroxytetradecanoyl-[acyl-carrier-protein]:NADP+ oxidoreductase | H(+) + 3-Oxotetradecanoyl-[acp] + NADPH <-> (3R)-3-Hydroxytetradecanoyl-[acyl-carrier protein] + NADP(+) | intracellular | 1.1.1.100, 2.3.1.85, 2.3.1.86 | ECP_1085 | -
MNXR144_i: (3R)-3-Hydroxypalmitoyl-[acyl-carrier-protein] hydro-lyase | H2O + trans-Tetradec-2-enoyl-[acp] <-> (3R)-3-Hydroxytetradecanoyl-[acyl-carrier protein] | intracellular | 2.3.1.85, 2.3.1.86, 4.2.1.59, 4.2.1.61 | ECP_0188 or ECP_0959 | -
MNXR186_i: (3R)-3-Hydroxydodecanoyl-[acyl-carrier-protein]:NADP+ oxidoreductase | H(+) + 3-Oxododecanoyl-[acp] + NADPH <-> (R)-3-Hydroxydodecanoyl-[acp] + NADP(+) | intracellular | 1.1.1.100, 2.3.1.85, 2.3.1.86 | ECP_1085 | -
MNXR142_i: (3R)-3-Hydroxybutanoyl-[acyl-carrier-protein] hydro-lyase | H2O + trans-Dodec-2-enoyl-[acp] <-> (R)-3-Hydroxydodecanoyl-[acp] | intracellular | 2.3.1.85, 2.3.1.86, 4.2.1.58, 4.2.1.59, 4.2.1.60, 4.2.1.61 | ECP_0188 or ECP_0959 | -
MNXR185_i: (3R)-3-Hydroxydecanoyl-[acyl-carrier-protein]:NADP+ oxidoreductase | H(+) + 3-Oxodecanoyl-[acp] + NADPH <-> (3R)-3-Hydroxydecanoyl-[acyl-carrier protein] + NADP(+) | intracellular | 1.1.1.100, 2.3.1.85, 2.3.1.86 | ECP_1085 | -
MNXR141_i: (3R)-3-Hydroxybutanoyl-[acyl-carrier-protein] hydro-lyase | H2O + trans-Dec-2-enoyl-[acp] <-> (3R)-3-Hydroxydecanoyl-[acyl-carrier protein] | intracellular | 2.3.1.85, 2.3.1.86, 4.2.1.58, 4.2.1.59, 4.2.1.60, 4.2.1.61 | ECP_0188 or ECP_0959 | -
MNXR196_i: (3R)-3-Hydroxyoctanoyl-[acyl-carrier-protein]:NADP+ oxidoreductase | H(+) + 3-Oxooctanoyl-[acp] + NADPH <-> (3R)-3-Hydroxyoctanoyl-[acyl-carrier protein] + NADP(+) | intracellular | 1.1.1.100, 2.3.1.85, 2.3.1.86 | ECP_1085 | -
MNXR152_i: (3R)-3-Hydroxybutanoyl-[acyl-carrier-protein] hydro-lyase | H2O + trans-Oct-2-enoyl-[acp] <-> (3R)-3-Hydroxyoctanoyl-[acyl-carrier protein] | intracellular | 2.3.1.85, 2.3.1.86, 4.2.1.58, 4.2.1.59, 4.2.1.61 | ECP_0188 or ECP_0959 | -
MNXR195_i: (3R)-3-Hydroxyhexanoyl-[acyl-carrier-protein]:NADP+ oxidoreductase | H(+) + 3-Oxohexanoyl-[acp] + NADPH <-> (R)-3-Hydroxyhexanoyl-[acp] + NADP(+) | intracellular | 1.1.1.100, 2.3.1.85, 2.3.1.86 | ECP_1085 | -
MNXR151_i: (3R)-3-Hydroxybutanoyl-[acyl-carrier-protein] hydro-lyase | H2O + trans-Hex-2-enoyl-[acp] <-> (R)-3-Hydroxyhexanoyl-[acp] | intracellular | 2.3.1.85, 2.3.1.86, 4.2.1.58, 4.2.1.59 | ECP_0188 or ECP_0959 | -
MNXR15709_i: (3R)-3-Hydroxybutanoyl-[acyl-carrier protein]:NADP+ oxidoreductase | H(+) + acetoacetyl-[acyl-carrier protein] + NADPH <-> NADP(+) + (3R)-3-Hydroxybutanoyl-[acyl-carrier protein] | intracellular | 1.1.1.100, 2.3.1.85, 2.3.1.86 | ECP_1085 | -
MNXR7646_i: (3R)-3-Hydroxybutanoyl-[acyl-carrier-protein] hydro-lyase | H2O + But-2-enoyl-[acyl-carrier protein] <-> (3R)-3-Hydroxybutanoyl-[acyl-carrier protein] | intracellular | 4.2.1.58, 4.2.1.59 | ECP_0188 or ECP_0959 | -
MNXR1832_i: Tetradecanoyl-[acyl-carrier protein]:malonyl-CoA C-acyltransferase(decarboxylating, oxoacyl- and enoyl-reducing and thioester-hydrolysing) | H(+) + trans-Tetradec-2-enoyl-[acp] + NADPH <-> NADP(+) + myristoyl-[acyl-carrier protein] | intracellular | 1.3.1.10, 2.3.1.85 | ECP_1342 | -
MNXR36129_i: Tetradecanoyl-[acyl-carrier protein]:malonyl-[acyl-carrier-protein] C-acyltransferase (decarboxylating) | CO(2) + 3-oxopalmitoyl-[acyl-carrier protein] + holo-[acyl-carrier protein] <-> carboxyacetyl-[acyl-carrier protein] + myristoyl-[acyl-carrier protein] | intracellular | 2.3.1.179, 2.3.1.180, 2.3.1.41, 2.3.1.85, 2.3.1.86 | ECP_1087 or ECP_2362 | -
MNXR36022_i: Acyl-[acyl-carrier-protein]:malonyl-[acyl-carrier-protein] C-acyltransferase (decarboxylating) | acetyl-[acyl-carrier protein] + carboxyacetyl-[acyl-carrier protein] <-> acetoacetyl-[acyl-carrier protein] + CO(2) + holo-[acyl-carrier protein] | intracellular | 2.3.1.179, 2.3.1.180, 2.3.1.41, 2.3.1.85, 2.3.1.86 | ECP_1083 or ECP_2362 or ECP_1087 | -
MNXR35617_i: acetyl-CoA:[acyl-carrier-protein] S-acetyltransferase | CoA + acetyl-[acyl-carrier protein] <-> acetyl-CoA(4-) + holo-[acyl-carrier protein] | intracellular | 2.3.1.179, 2.3.1.180, 2.3.1.38, 2.3.1.41, 2.3.1.85, 2.3.1.86 | ECP_1083 or MetaCyc_GIY5_3082_MONOMER | -
MNXR54913_i: dodecanoyl-[acyl-carrier-protein]:malonyl-[acyl-carrier-protein] C-acyltransferase (decarboxylating) | CO(2) + 3-Oxotetradecanoyl-[acp] + holo-[acyl-carrier protein] <-> carboxyacetyl-[acyl-carrier protein] + a dodecanoyl-[acp] | intracellular | 2.3.1.179, 2.3.1.180, 2.3.1.41, 2.3.1.85, 2.3.1.86 | ECP_1087 or ECP_2362 | -
MNXR55308_i: Dodecanoyl-[acyl-carrier protein]:malonyl-CoA C-acyltransferase(decarboxylating, oxoacyl- and enoyl-reducing) | H(+) + NADH(2-) + trans-Dodec-2-enoyl-[acp] <-> a dodecanoyl-[acp] + NAD(+) | intracellular | 1.3.1.9, 2.3.1.86 | ECP_1342 | -
MNXR55309_i: Dodecanoyl-[acyl-carrier protein]: malonyl-CoA C-acyltransferase(decarboxylating, oxoacyl- and enoyl-reducing and thioester-hydrolysing) | H(+) + trans-Dodec-2-enoyl-[acp] + NADPH <-> NADP(+) + a dodecanoyl-[acp] | intracellular | 1.3.1.10, 2.3.1.85 | ECP_1342 | -
MNXR36855_i: Dodecanoyl-[acyl-carrier-protein] hydrolase | H2O + a dodecanoyl-[acp] <-> H(+) + laurate + holo-[acyl-carrier protein] | intracellular | 3.1.2.14, 3.1.2.21 | - | -
MNXR36128_i: Decanoyl-[acyl-carrier protein]:malonyl-[acyl-carrier-protein] C-acyltransferase (decarboxylating) | CO(2) + 3-Oxododecanoyl-[acp] + holo-[acyl-carrier protein] <-> decanoyl-[acyl-carrier protein] + carboxyacetyl-[acyl-carrier protein] | intracellular | 2.3.1.179, 2.3.1.180, 2.3.1.41, 2.3.1.85, 2.3.1.86 | ECP_1087 or ECP_2362 | -
MNXR1825_i: Decanoyl-[acyl-carrier protein]:malonyl-CoA C-acyltransferase(decarboxylating, oxoacyl- and enoyl-reducing) | H(+) + NADH(2-) + trans-Dec-2-enoyl-[acp] <-> decanoyl-[acyl-carrier protein] + NAD(+) | intracellular | 1.3.1.9, 2.3.1.86 | ECP_1342 | -
MNXR1826_i: Decanoyl-[acyl-carrier protein]:malonyl-CoA C-acyltransferase(decarboxylating, oxoacyl- and enoyl-reducing and thioester-hydrolysing) | H(+) + trans-Dec-2-enoyl-[acp] + NADPH <-> decanoyl-[acyl-carrier protein] + NADP(+) | intracellular | 1.3.1.10, 2.3.1.85 | ECP_1342 | -
MNXR1848_i: Octanoyl-[acyl-carrier protein]:malonyl-CoA C-acyltransferase(decarboxylating, oxoacyl- and enoyl-reducing and thioester-hydrolysing) | H(+) + trans-Oct-2-enoyl-[acp] + NADPH <-> NADP(+) + octanoyl-[acyl-carrier protein] | intracellular | 1.3.1.10, 2.3.1.85 | ECP_1342 | -
MNXR1846_i: Hexanoyl-[acyl-carrier protein]:oxoacyl- and enoyl-reducing and thioester-hydrolysing) | H(+) + trans-Hex-2-enoyl-[acp] + NADPH <-> Hexanoyl-[acp] + NADP(+) | intracellular | 1.3.1.10, 2.3.1.85 | ECP_1342 | -
MNXR36126_i: hexanoyl-[acyl-carrier protein]:malonyl-[acyl-carrier-protein] C-acyltransferase (decarboxylating) | CO(2) + 3-Oxooctanoyl-[acp] + holo-[acyl-carrier protein] <-> carboxyacetyl-[acyl-carrier protein] + Hexanoyl-[acp] | intracellular | 2.3.1.179, 2.3.1.180, 2.3.1.41, 2.3.1.85, 2.3.1.86 | ECP_1087 or ECP_2362 | -
MNXR1845_i: Hexanoyl-[acyl-carrier protein]:malonyl-CoA C-acyltransferase(decarboxylating, oxoacyl- and enoyl-reducing) | H(+) + NADH(2-) + trans-Hex-2-enoyl-[acp] <-> Hexanoyl-[acp] + NAD(+) | intracellular | 1.3.1.9, 2.3.1.86 | ECP_1342 | -
MNXR1831_i: Tetradecanoyl-[acyl-carrier protein]:malonyl-CoA C-acyltransferase(decarboxylating, oxoacyl- and enoyl-reducing) | H(+) + NADH(2-) + trans-Tetradec-2-enoyl-[acp] <-> myristoyl-[acyl-carrier protein] + NAD(+) | intracellular | 1.3.1.9, 2.3.1.86 | ECP_1342 | -
MNXR1847_i: Octanoyl-[acyl-carrier protein]:malonyl-CoA C-acyltransferase(decarboxylating, oxoacyl- and enoyl-reducing) | H(+) + NADH(2-) + trans-Oct-2-enoyl-[acp] <-> NAD(+) + octanoyl-[acyl-carrier protein] | intracellular | 1.3.1.9, 2.3.1.86 | ECP_1342 | -
MNXR1843_i: Butyryl-[acyl-carrier protein]:malonyl-CoA C-acyltransferase(decarboxylating, oxoacyl- and enoyl-reducing) | H(+) + NADH(2-) + But-2-enoyl-[acyl-carrier protein] <-> Butyryl-[acp] + NAD(+) | intracellular | 1.3.1.9, 2.3.1.86 | ECP_1342 | -
MNXR36125_i: butyryl-[acyl-carrier protein]:malonyl-[acyl-carrier-protein] C-acyltransferase (decarboxylating) | CO(2) + 3-Oxohexanoyl-[acp] + holo-[acyl-carrier protein] <-> carboxyacetyl-[acyl-carrier protein] + Butyryl-[acp] | intracellular | 2.3.1.179, 2.3.1.180, 2.3.1.41, 2.3.1.85, 2.3.1.86 | ECP_1087 or ECP_2362 | -
MNXR1844_i: Butyryl-[acyl-carrier protein]:malonyl-CoA C-acyltransferase(decarboxylating, oxoacyl- and enoyl-reducing and thioester-hydrolysing) | H(+) + But-2-enoyl-[acyl-carrier protein] + NADPH <-> Butyryl-[acp] + NADP(+) | intracellular | 1.3.1.10 | ECP_1342 | -
MNXR36127_i: Octanoyl-[acyl-carrier protein]:malonyl-[acyl-carrier-protein] C-acyltransferase (decarboxylating) | CO(2) + 3-Oxodecanoyl-[acp] + holo-[acyl-carrier protein] <-> carboxyacetyl-[acyl-carrier protein] + octanoyl-[acyl-carrier protein] | intracellular | 2.3.1.179, 2.3.1.180, 2.3.1.41, 2.3.1.85, 2.3.1.86 | ECP_1087 or ECP_2362 | -
MNXR35619_i: Malonyl-CoA:[acyl-carrier-protein] S-malonyltransferase | CoA + carboxyacetyl-[acyl-carrier protein] <-> malonyl-CoA(5-) + holo-[acyl-carrier protein] | intracellular | 2.3.1.0, 2.3.1.39, 2.3.1.85, 2.3.1.86 | ECP_1084 or ECP_1974 | -
MNXR358_i: Acetyl-CoA:carbon-dioxide ligase (ADP-forming) | H(+) + malonyl-CoA(5-) + ADP + phosphate <-> acetyl-CoA(4-) + ATP + bicarbonate | intracellular | 6.4.1.2 | ECP_0193 or ECP_2355 or ECP_3340 or ECP_3341 | -
MNXR2003_i: Palmitate:CoA ligase (AMP-forming) | diphosphate(3-) + AMP + palmitoyl-CoA <-> palmitate + CoA + ATP | intracellular | 6.2.1.12, 6.2.1.3 | ECP_1748 | -

Genes: ECP_1342, ECP_0188, ECP_1087, ECP_2362, ECP_1085, ECP_1083, MetaCyc_GIY5_3082_MONOMER, ECP_0959, ECP_1084, ECP_1974, ECP_1748, ECP_0193, ECP_2355, ECP_3340, ECP_3341